Cardiolipin Biosynthesis CL(18:1(9Z)/20:2(11Z,14Z)/20:4(5Z,8Z,11Z,14Z)/20:2(11Z,14Z)) (SMP0653895)

Organism: Rattus norvegicus
Category: Metabolite Pathway / Metabolic
Propagated by homology from SMP0

Description:
Cardiolipin (CL) is an important component of the inner mitochondrial membrane where it constitutes about 20% of the total lipid composition. It is essential for the optimal function of numerous enzymes that are involved in mitochondrial energy metabolism (Wikipedia). Cardiolipin biosynthesis occurs mainly in the mitochondria, but there also exists an alternative synthesis route for CDP-diacylglycerol that takes place in the endoplasmic reticulum. This second route may supplement this pathway. All membrane-localized enzymes are coloured dark green in the image. First, dihydroxyacetone phosphate (or glycerone phosphate) from glycolysis is used by the cytosolic enzyme glycerol-3-phosphate dehydrogenase [NAD(+)] to synthesize sn-glycerol 3-phosphate. Second, the mitochondrial outer membrane enzyme glycerol-3-phosphate acyltransferase esterifies an acyl-group to the sn-1 position of sn-glycerol 3-phosphate to form 1-acyl-sn-glycerol 3-phosphate (lysophosphatidic acid or LPA). Third, the enzyme 1-acyl-sn-glycerol-3-phosphate acyltransferase converts LPA into phosphatidic acid (PA or 1,2-diacyl-sn-glycerol 3-phosphate) by esterifying an acyl-group to the sn-2 position of the glycerol backbone. PA is then transferred to the inner mitochondrial membrane to continue cardiolipin synthesis. Fourth, magnesium-dependent phosphatidate cytidylyltransferase catalyzes the conversion of PA into CDP-diacylglycerol. Fifth, CDP-diacylglycerol--glycerol-3-phosphate 3-phosphatidyltransferase synthesizes phosphatidylglycerophosphate (PGP). Sixth, phosphatidylglycerophosphatase and protein-tyrosine phosphatase dephosphorylates PGP to form phosphatidylglycerol (PG). Last, cardiolipin synthase catalyzes the synthesis of cardiolipin by transferring a phosphatidyl group from a second CDP-diacylglycerol to PG. It requires a divalent metal cation cofactor.

References:
PMID 15057822, PMID 22673903, PMID 15489334, PMID 15632090